Ubiquinone and other terpenoid-quinone biosynthesis in Enterococcus faecalis B2864
Subsystem of AGORA2 Enterococcus faecalis B2864, a genome-scale metabolic model of Enterococcus faecalis B2864, version 2.01. It holds 24 reactions and 11 genes.

reaction | equation | compartment | EC | gene rule | PMID
Chorismate pyruvate lyase | chorismate -> 4-hydroxybenzoate + Pyruvate | cytosol | 4.1.3.40 | - | -
Hydroxybenzoate octaprenyltransferase | 4-hydroxybenzoate + all-trans-Octaprenyl diphosphate -> 3-Octaprenyl-4-hydroxybenzoate + Diphosphate | cytosol | 2.5.1.39 | - | -
Octaprenyl-hydroxybenzoate decarboxylase | 3-Octaprenyl-4-hydroxybenzoate + H+ -> 2-Octaprenylphenol + CO2 | cytosol | 4.1.1.- | - | -
2-Octaprenylphenol hydroxylase (anaerobic) | 2-Octaprenylphenol + 2 ATP + 3 H2O + NAD+ -> 2-Octaprenyl-6-hydroxyphenol + 2 ADP + 3 H+ + NADH + 2 phosphate | cytosol | - | - | -
2-octaprenyl-6-hydroxyphenol methylase | 2-Octaprenyl-6-hydroxyphenol + S-Adenosyl-L-methionine -> 2-Octaprenyl-6-methoxyphenol + S-Adenosyl-L-homocysteine + H+ | cytosol | 2.1.1.222, 2.1.1.64 | - | -
2-octaprenyl-6-methoxyphenol hydroxylase (anaerobic) | 2-Octaprenyl-6-methoxyphenol + 2 ATP + 3 H2O + NAD+ -> 2-Octaprenyl-6-methoxy-1,4-benzoquinol + 2 ADP + 3 H+ + NADH + 2 phosphate | cytosol | 1.14.13.- | - | -
2-Octaprenyl-6-methoxy-benzoquinol methylase | 2-Octaprenyl-6-methoxy-1,4-benzoquinol + S-Adenosyl-L-methionine -> 2-Octaprenyl-3-methyl-6-methoxy- 1,4-benzoquinol + S-Adenosyl-L-homocysteine + H+ | cytosol | 2.1.1.201 | - | -
2-Octaprenyl-3-methyl-6-methoxy-1,4-benzoquinol hydroxylase (anaerobic) | 2-Octaprenyl-3-methyl-6-methoxy- 1,4-benzoquinol + 2 ATP + 3 H2O + NAD+ -> 2-Octaprenyl-3-methyl-5-hydroxy-6-methoxy-1,4-benzoquinol + 2 ADP + 3 H+ + NADH + 2 phosphate | cytosol | 1.14.13.- | - | -
3-Dimethylubiquinonol 3-methyltransferase | 2-Octaprenyl-3-methyl-5-hydroxy-6-methoxy-1,4-benzoquinol + S-Adenosyl-L-methionine -> S-Adenosyl-L-homocysteine + H+ + Ubiquinol-8 | cytosol | 2.1.1.64 | - | -
S-adenosylmethione,2-demthylmenaquinone methyltransferase (menaquinone 7) | S-Adenosyl-L-homocysteine + Menaquinol 7 + NADP+ -> 2-Demethylmenaquinone 7 + S-Adenosyl-L-methionine + NADPH | cytosol | - | - | -
1,4-dihydroxy-2-naphthoate polyprenyltransferase | 2-Demethylmenaquinone 7 + CO2 + NADH + Diphosphate -> 1,4-Dihydroxy-2-naphthoate + all-trans-Heptaprenyl diphosphate + NAD+ | cytosol | 2.5.1.74 | - | -
1,4-dihydroxy-2-naphthoate octaprenyltransferase | 1,4-Dihydroxy-2-naphthoate + all-trans-Octaprenyl diphosphate -> 2-Demethylmenaquinone 8 + CO2 + H+ + Diphosphate | cytosol | - | 1157392.3.1973.peg or 1157392.3.3073.peg | -
S-adenosylmethione:2-demthylmenaquinone methyltransferase (menaquinone 8) | 2-Demethylmenaquinone 8 + S-Adenosyl-L-methionine <-> S-Adenosyl-L-homocysteine + H+ + Menaquinone 8 | cytosol | - | - | -
1,4-dihydroxy-2-naphthoate octaprenyltransferase | 1,4-Dihydroxy-2-naphthoate + H+ + all-trans-Octaprenyl diphosphate -> 2-Demethylmenaquinol 8 + CO2 + Diphosphate | cytosol | 2.5.1.74 | - | -
S-adenosylmethione:2-demthylmenaquinole methyltransferase (menaquinone 8) | 2-Demethylmenaquinol 8 + S-Adenosyl-L-methionine -> S-Adenosyl-L-homocysteine + H+ + Menaquinol 8 | cytosol | 2.1.1.163 | - | -
2 succinyl 6 hydroxy 2 4 cyclohexadiene 1 carboxylate synthase | 2-Oxoglutarate + H+ + Isochorismate <-> 2-Succinyl-6-hydroxy-2,4-cyclohexadiene-1-carboxylate + CO2 + Pyruvate | cytosol | 4.2.99.20, 2.2.1.9 | - | -
O-succinylbenzoate-CoA synthase | 2-Succinyl-6-hydroxy-2,4-cyclohexadiene-1-carboxylate -> H2O + o-Succinylbenzoate | cytosol | 4.2.1.- | 1157392.3.430.peg or 1157392.3.834.peg | -
o-succinylbenzoate-CoA ligase | ATP + CoA + o-Succinylbenzoate -> AMP + Diphosphate + O-Succinylbenzoyl-CoA | cytosol | 6.2.1.26 | 1157392.3.426.peg | -
1,4-dihydroxy-2-naphthoyl-CoA synthase | H+ + O-Succinylbenzoyl-CoA -> 1,4-Dihydroxy-2-naphthoyl-CoA + H2O | cytosol | - | SOQ_RS06375 | -
1,4-dihydroxy-2-naphthoyl-CoA hydrolase | 1,4-Dihydroxy-2-naphthoyl-CoA + H2O -> CoA + 1,4-Dihydroxy-2-naphthoate + H+ | cytosol | - | 1157392.3.424.peg | -
naphthoate synthase | O-Succinylbenzoyl-CoA -> CoA + 1,4-Dihydroxy-2-naphthoate | cytosol | 4.1.3.36 | 1157392.3.425.peg | -
isochorismate synthase | chorismate <-> Isochorismate | cytosol | 5.4.99.6 | 1157392.3.427.peg | -
2-succinyl-5-enolpyruvyl-6-hydroxy-3-cyclohexene-1-carboxylic-acid synthase | 2-Oxoglutarate + H+ + Isochorismate -> 2-Succinyl-5-enolpyruvyl-6-hydroxy-3-cyclohexene-1-carboxylate + CO2 | cytosol | 2.2.1.9 | 1157392.3.428.peg | -
2-succinyl-6-hydroxy-2,4-cyclohexadiene-1-carboxylate synthase | 2-Succinyl-5-enolpyruvyl-6-hydroxy-3-cyclohexene-1-carboxylate -> 2-Succinyl-6-hydroxy-2,4-cyclohexadiene-1-carboxylate + Pyruvate | cytosol | 4.2.99.20 | 1157392.3.429.peg | -

Genes: 1157392.3.1973.peg, 1157392.3.3073.peg, SOQ_RS06375, 1157392.3.427.peg, 1157392.3.424.peg, 1157392.3.425.peg, 1157392.3.428.peg, 1157392.3.429.peg, 1157392.3.426.peg, 1157392.3.430.peg, 1157392.3.834.peg